One subsystem of AGORA2 Salmonella enterica subsp enterica serovar Enteritidis str CDC 2010K 1745, a genome-scale metabolic model of Salmonella enterica subsp enterica serovar Enteritidis str CDC 2010K 1745, version 2.01: 12 reactions and 11 genes.

- 3-methyl-2-oxobutanoate + H2O + 5,10-Methylenetetrahydrofolate → 2-Dehydropantoate + 5,6,7,8-Tetrahydrofolate in the cytosol. 3-methyl-2-oxobutanoate hydroxymethyltransferase (EC 2.1.2.11), encoded by 886727.3.918.peg. MetaNetX MNXR3626.
- 2-Dehydropantoate + H+ + NADPH → NADP+ + (R)-Pantoate in the cytosol. 2-dehydropantoate 2-reductase (EC 1.1.1.169), encoded by 886727.3.1446.peg or 886727.3.2041.peg.
- beta-alanine + ATP + (R)-Pantoate → AMP + H+ + (R)-Pantothenate + Diphosphate in the cytosol. pantothenate synthase (EC 6.3.2.1), encoded by 886727.3.917.peg. MetaNetX MNXR4088.
- ATP + (R)-Pantothenate → D-4-Phosphopantothenate + ADP + H+ in the cytosol. Pantothenate Kinase (EC 2.7.1.33), encoded by 886727.3.1836_7.peg. Rhea 16376; KEGG R03018; MetaNetX MNXR103050.
- D-4-Phosphopantothenate + ATP + L-cysteine → N-((R)-4-Phosphopantothenoyl)-L-cysteine + AMP + H+ + Diphosphate in the cytosol. Phosphopantothenate-Cysteine Ligase (EC 6.3.2.-, 6.3.2.5), encoded by SEEE1745_RS27395. Rhea 25159; KEGG R04230; MetaNetX MNXR103120.
- N-((R)-4-Phosphopantothenoyl)-L-cysteine + H+ → CO2 + Pantetheine 4-phosphate in the cytosol. Phosphopantothenoylcysteine Decarboxylase (EC 4.1.1.36), encoded by 886727.3.696.peg. Rhea 16796; KEGG R03269; MetaNetX MNXR103098.
- ATP + H+ + Pantetheine 4-phosphate → Dephospho-CoA + Diphosphate in the cytosol. Phosphopantetheine Adenylyltransferase (Ec 2.7.7.3), encoded by 886727.3.691_15.peg. MetaNetX MNXR4514.
- ATP + Dephospho-CoA → ADP + CoA + H+ in the cytosol. Dephospho Coenzyme A Kinase (EC 2.7.1.24), encoded by 886727.3.870_12.peg. Rhea 18248; KEGG R00130; MetaNetX MNXR97762.
- ATP + pantetheine ⇌ ADP + H+ + Pantetheine 4-phosphate in the cytosol. ATP:Pantothenate 4-Phosphotransferase (EC 2.7.1.33), encoded by 886727.3.1836_7.peg. MetaNetX MNXR5843.
- D-4-Phosphopantothenate + CTP + L-cysteine → N-((R)-4-Phosphopantothenoyl)-L-cysteine + CMP + H+ + Diphosphate in the cytosol. (R)-4-Phosphopantothenate:L-Cysteine Ligase Ec:6.3.2.5, encoded by 886727.3.696.peg. MetaNetX MNXR4400.
- apoprotein + CoA → acyl carrier protein + H+ + adenosine 3,5-bismonophosphate(4-) in the cytosol. acyl-carrier protein synthase (EC 2.7.8.7), encoded by SEEE1745_RS33655. MetaNetX MNXR81542.
- acyl carrier protein + H2O → apoprotein + H+ + Pantetheine 4-phosphate in the cytosol. [acyl-carrier-protein] phosphodiesterase (EC 3.1.4.14), encoded by SEEE1745_RS30710. MetaNetX MNXR81549.

Subsystem: CoA synthesis